One subsystem of Clostridium acetobutylicum ATCC 824 (jmcamza/biotech-strains-gems), a genome-scale metabolic model of Clostridium acetobutylicum ATCC 824: 88 reactions and 88 genes.
The model file names no subsystems; reactions are grouped by the subsystem or pathway that their identifiers have in BiGG, VMH, KEGG or MetaCyc, so a group may be only a fragment of its pathway.

- H+ [extracellular space] + 2 Hydroxymethyl phenol [extracellular space] <=> H+ [cytosol] + 2 Hydroxymethyl phenol [cytosol]. 2  hydroxymethyl phenol transport inout via proton symport, no gene assigned.
- H+ [extracellular space] + 2-Phosphoglycolate [extracellular space] <=> 2-Phosphoglycolate [cytosol] + H+ [cytosol]. 2 Phosphoglycolate transport inout via proton symport, no gene assigned.
- 3'-AMP [extracellular space] + H+ [extracellular space] <=> H+ [cytosol] + 3'-AMP [cytosol]. 3  AMP transport inout via proton symport, no gene assigned.
- 3'-cmp [extracellular space] + H+ [extracellular space] <=> H+ [cytosol] + 3'-cmp [cytosol]. 3  CMP transport in via proton symport, no gene assigned.
- 3'-GMP [extracellular space] + H+ [extracellular space] <=> H+ [cytosol] + 3'-GMP [cytosol]. Guanosine 3  phsophate transport inout via proton symport, no gene assigned.
- 3'-UMP [extracellular space] + H+ [extracellular space] <=> H+ [cytosol] + 3'-UMP [cytosol]. 3  UMP transport in via proton symport, no gene assigned.
- H+ [extracellular space] + 6-Phospho-D-gluconate [extracellular space] <=> 6-Phospho-D-gluconate [cytosol] + H+ [cytosol]. 6 Phospho D gluconate transport inout via proton symport, no gene assigned.
- Phosphoenolpyruvate [cytosol] + N-Acetyl-D-glucosamine [extracellular space] => N-Acetyl-D-glucosamine 6-phosphate [cytosol] + Pyruvate [cytosol]. N-Acetyl-D-glucosamine transport via PEP:Pyr PTS, encoded by NP_347981.1 and NP_348445.1 and NP_349687.1.
- ATP [cytosol] + H2O [cytosol] + R Acetoin [cytosol] => ADP [cytosol] + H+ [cytosol] + Phosphate [cytosol] + R Acetoin [extracellular space]. Acetoin efflux  via ABC system, no gene assigned.
- ATP [cytosol] + H2O [cytosol] + L-Arabinose [extracellular space] => ADP [cytosol] + L-Arabinose [cytosol] + H+ [cytosol] + Phosphate [cytosol]. L-arabinose transport via ABC system (EC 3.6.3.17), encoded by NP_349514.1.
- L-Arabinose [extracellular space] + H+ [extracellular space] <=> L-Arabinose [cytosol] + H+ [cytosol]. L-arabinose transport via proton symport, encoded by NP_347967.1 or NP_350012.1.
- Phosphoenolpyruvate [cytosol] + Arbutin [extracellular space] => Arbutin 6-phosphate [cytosol] + Pyruvate [cytosol]. Arbutin transport via PEPPyr PTS, no gene assigned.
- L-Asparagine [extracellular space] + H+ [extracellular space] <=> L-Asparagine [cytosol] + H+ [cytosol]. L asparagine reversible transport via proton symport, encoded by NP_350086.1.
- L-Aspartate [extracellular space] + H+ [extracellular space] <=> L-Aspartate [cytosol] + H+ [cytosol]. L aspartate reversible transport via proton symport, encoded by NP_350086.1.
- ATP [cytosol] + Calcium [cytosol] + H2O [cytosol] => ADP [cytosol] + H+ [cytosol] + Phosphate [cytosol] + Calcium [extracellular space]. Calcium efflux  via ABC system (EC 3.6.3, 3.6.3.8), encoded by NP_348755.1.
- ATP [cytosol] + Cadmium [cytosol] + H2O [cytosol] => ADP [cytosol] + H+ [cytosol] + Phosphate [cytosol] + Cadmium [extracellular space]. Cadmium transport out via ABC system (EC 3.6.3.46), encoded by NP_348858.1.
- Cadmium [cytosol] + H+ [extracellular space] + Potassium [extracellular space] => H+ [cytosol] + Potassium [cytosol] + Cadmium [extracellular space]. Cadminum transport out via antiport, encoded by NP_349151.1.
- ATP [cytosol] + H2O [cytosol] + Choline [extracellular space] => ADP [cytosol] + Choline [cytosol] + H+ [cytosol] + Phosphate [cytosol]. Choline transport via ABC system, encoded by NP_348103.1 and NP_349452.1.
- Citrate [extracellular space] + H+ [extracellular space] + Nickel [extracellular space] => Citrate [cytosol] + H+ [cytosol] + Nickel [cytosol]. Citrate transport in via Ni complex, no gene assigned.
- ATP [cytosol] + H2O [cytosol] + L-Carnitine [extracellular space] => ADP [cytosol] + L-Carnitine [cytosol] + H+ [cytosol] + Phosphate [cytosol]. L-carnitine transport via ABC system, encoded by NP_348103.1 and NP_349452.1.
- ATP [cytosol] + Cu2+ [cytosol] + H2O [cytosol] => ADP [cytosol] + H+ [cytosol] + Phosphate [cytosol] + Cu2+ [extracellular space]. Copper export via ATPase (EC 3.6.3.4), encoded by NP_350237.1.
- D-Alanine [extracellular space] + H+ [extracellular space] <=> D-Alanine [cytosol] + H+ [cytosol]. D-alanine transport via proton symport, encoded by NP_347363.1 or NP_348100.1.
- Dodecanoate (n-C12:0) [periplasm] + H+ [periplasm] => Dodecanoate (n-C12:0) [cytosol] + H+ [cytosol]. Dodecanoate transport via proton symport, no gene assigned.
- Dihydroxyacetone [extracellular space] <=> Dihydroxyacetone [cytosol]. Dihydroxyacetone transport via facilitated diffusion, no gene assigned.
- ATP [cytosol] + H2O [cytosol] + Cys-Gly [extracellular space] => ADP [cytosol] + Cys-Gly [cytosol] + H+ [cytosol] + Phosphate [cytosol]. Dipeptide transport via ABC system  cgly, encoded by NP_350212.1 and NP_350225.1 and NP_350226.1 and YP_008920793.1.
- H+ [extracellular space] + D-Serine [extracellular space] <=> H+ [cytosol] + D-Serine [cytosol]. D-serine transport via proton symport, encoded by NP_347363.1 or NP_348100.1.
- Ethanolamine [extracellular space] + H+ [extracellular space] => Ethanolamine [cytosol] + H+ [cytosol]. Ethanolamine transport inout via proton symport, encoded by NP_349325.1.
- ATP [cytosol] + H2O [cytosol] + Fe2+ [extracellular space] => ADP [cytosol] + Fe2+ [cytosol] + H+ [cytosol] + Phosphate [cytosol]. Iron (II) transport via ABC system, encoded by NP_348752.1 or (NP_347087.1 and NP_347088.1) or (NP_347665.1 and NP_347667.1).
- ATP [cytosol] + H2O [cytosol] + Fe3+ [extracellular space] => ADP [cytosol] + Fe3+ [cytosol] + H+ [cytosol] + Phosphate [cytosol]. Iron (III) transport via ABC system (EC 3.6.3.30), encoded by (NP_348607.1 and NP_348608.1 and NP_348609.1) or (NP_348607.1 and NP_348608.1 and NP_349056.1).
- Phosphoenolpyruvate [cytosol] + D-Fructose [extracellular space] => D-Fructose 1-phosphate [cytosol] + Pyruvate [cytosol]. D-fructose transport via PEP:Pyr PTS, encoded by NP_346875.1 or (NP_346875.1 and NP_348445.1 and NP_349687.1).
- D-Galactose [extracellular space] + H+ [extracellular space] => D-Galactose [cytosol] + H+ [cytosol]. D galactose transport in via proton symport, encoded by NP_347967.1.
- D-Galacturonate [extracellular space] + H+ [extracellular space] <=> D-Galacturonate [cytosol] + H+ [cytosol]. D-galacturonate transport via proton symport, reversible, no gene assigned.
- Phosphoenolpyruvate [cytosol] + D-Glucosamine [extracellular space] => D-Glucosamine 6-phosphate [cytosol] + Pyruvate [cytosol]. D-glucosamine transport via PEP:Pyr PTS, encoded by NP_347209.1 and NP_348445.1 and NP_349687.1.
- D-Gluconate [extracellular space] + H+ [extracellular space] <=> D-Gluconate [cytosol] + H+ [cytosol]. D-gluconate transport via proton symport, reversible, encoded by NP_350188.1.
- Phosphoenolpyruvate [cytosol] + D-Glucose [extracellular space] => D-Glucose 6-phosphate [cytosol] + Pyruvate [cytosol]. D-glucose transport via PEP:Pyr PTS, encoded by (NP_347209.1 and NP_347982.1 and NP_350017.1) or (NP_347209.1 and NP_348445.1 and NP_349687.1) or (NP_347209.1 and NP_350015.1 and NP_350017.1).
- D-Glucuronate [extracellular space] + H+ [extracellular space] <=> D-Glucuronate [cytosol] + H+ [cytosol]. D-glucuronate transport via proton symport, reversible, no gene assigned.
- ATP [cytosol] + H2O [cytosol] + L-Glutamate [extracellular space] => ADP [cytosol] + L-Glutamate [cytosol] + H+ [cytosol] + Phosphate [cytosol]. L-glutamate transport via ABC system (EC 3.6.3.21), encoded by NP_346756.1 and NP_346757.1.
- L-Glutamate [extracellular space] + H+ [extracellular space] <=> L-Glutamate [cytosol] + H+ [cytosol]. L glutamate transport via proton symport  reversible, encoded by NP_348408.1.
- L-Glutamate [extracellular space] + Sodium [extracellular space] => L-Glutamate [cytosol] + Sodium [cytosol]. Na+/glutamate symport, encoded by NP_348408.1.
- ATP [cytosol] + H2O [cytosol] + Glycine betaine [extracellular space] => ADP [cytosol] + Glycine betaine [cytosol] + H+ [cytosol] + Phosphate [cytosol]. Glycine betaine transport via ABC system, encoded by NP_348103.1 and NP_349452.1.
- Glycine betaine [extracellular space] + H+ [extracellular space] <=> Glycine betaine [cytosol] + H+ [cytosol]. Glycine betaine transport via proton symport, reversible, no gene assigned.
- ATP [cytosol] + H2O [cytosol] + Glycerol 3-phosphate [extracellular space] => ADP [cytosol] + Glycerol 3-phosphate [cytosol] + H+ [cytosol] + Phosphate [cytosol]. Sn-Glycerol 3-phosphate transport via ABC system (EC 3.6.3.20), encoded by NP_347067.1 and NP_347068.1 and NP_347069.1.
- Glycogen [extracellular space] => Glycogen [cytosol]. Glycogen transport in, no gene assigned.
- Glycerol [extracellular space] => Glycerol [cytosol]. Glycerol transport via uniport (facilitated diffusion), encoded by NP_347948.1.
- Hg2+ [extracellular space] <=> Hg2+ [cytosol]. Mercury transport, no gene assigned.
- H+ [extracellular space] + Hydroquinone [extracellular space] <=> H+ [cytosol] + Hydroquinone [cytosol]. Hydroquinone transport inout via proton symport, no gene assigned.
- H+ [extracellular space] + L-Isoleucine [extracellular space] <=> H+ [cytosol] + L-Isoleucine [cytosol]. L isoleucine reversible transport via proton symport, encoded by NP_348237.1.
- H+ [extracellular space] + Myo-Inositol [extracellular space] <=> H+ [cytosol] + Myo-Inositol [cytosol]. Inositol transport in via proton symport, no gene assigned.
- ATP [cytosol] + H2O [cytosol] + Potassium [extracellular space] => ADP [cytosol] + H+ [cytosol] + Potassium [cytosol] + Phosphate [cytosol]. Potassium ABC transporter (EC 3.6.3.12), encoded by NP_350261.1 and NP_350262.1 and NP_350263.1.
- Potassium [extracellular space] => Potassium [cytosol]. Potassium transport via uniport (facilitated diffusion), encoded by NP_347946.1.
- Phosphoenolpyruvate [cytosol] + Lactose [extracellular space] => Pyruvate [cytosol] + Lactose-6-phosphate [cytosol]. Lactose transport via PEP:Pyr PTS, encoded by NP_349566.1 and NP_349567.1.
- ATP [cytosol] + H2O [cytosol] + Lactose [extracellular space] => ADP [cytosol] + H+ [cytosol] + Lactose [cytosol] + Phosphate [cytosol]. Lactose transport via ABC system (import), encoded by NP_347302.1 and NP_347303.1 and NP_348084.1.
- H+ [extracellular space] + L-Leucine [extracellular space] <=> H+ [cytosol] + L-Leucine [cytosol]. L leucine reversible transport via proton symport, encoded by NP_348237.1.
- L-Lactate [cytosol] + Sodium [cytosol] + 2 H+ [extracellular space] + L-Malate [extracellular space] => 2 H+ [cytosol] + L-Malate [cytosol] + L-Lactate [extracellular space] + Sodium [extracellular space]. Malate HNa lactate antiporter, encoded by NP_347380.1.
- H+ [extracellular space] + L-Malate [extracellular space] <=> H+ [cytosol] + L-Malate [cytosol]. L malate reversible transport via proton symport, encoded by NP_350086.1.
- H+ [periplasm] + L-Malate [periplasm] <=> H+ [cytosol] + L-Malate [cytosol]. Malate transport via diffusion (periplasm to cytosol), no gene assigned.
- ATP [cytosol] + H2O [cytosol] + Maltoheptaose [extracellular space] => ADP [cytosol] + H+ [cytosol] + Maltoheptaose [cytosol] + Phosphate [cytosol]. MALTHPabc, no gene assigned.
- Phosphoenolpyruvate [cytosol] + Maltose [extracellular space] => Maltose 6'-phosphate [cytosol] + Pyruvate [cytosol]. Maltose transport via PEP:Pyr PTS, encoded by NP_347171.1 and NP_348445.1 and NP_349687.1.
- Phosphoenolpyruvate [cytosol] + D-Mannose [extracellular space] => D-Mannose 6-phosphate [cytosol] + Pyruvate [cytosol]. D-mannose transport via PEP:Pyr PTS, encoded by NP_346875.1 and NP_348445.1 and NP_349687.1.
- ATP [cytosol] + H2O [cytosol] + L-Methionine [extracellular space] => ADP [cytosol] + H+ [cytosol] + L-Methionine [cytosol] + Phosphate [cytosol]. L-methionine transport via ABC system, encoded by NP_347620.1 and NP_347621.1 and NP_347622.1.
- ATP [cytosol] + H2O [cytosol] + L Methionine S oxide [extracellular space] => ADP [cytosol] + H+ [cytosol] + Phosphate [cytosol] + L Methionine S oxide [cytosol]. L methionine S oxide transport via ABC system, encoded by NP_347620.1 and NP_347621.1 and NP_347622.1.
- ATP [cytosol] + H2O [cytosol] + L methionine R oxide [extracellular space] => ADP [cytosol] + H+ [cytosol] + Phosphate [cytosol] + L methionine R oxide [cytosol]. L methionine R oxide transport via ABC system, encoded by NP_347620.1 and NP_347621.1 and NP_347622.1.
- ATP [cytosol] + H2O [cytosol] + Magnesium [extracellular space] => ADP [cytosol] + H+ [cytosol] + Magnesium [cytosol] + Phosphate [cytosol]. Magnesium transport via ABC system (EC 3.6.3.2), encoded by NP_346935.1.
- Magnesium [extracellular space] => Magnesium [cytosol]. Magnesium transport in/out via permease (no H+), encoded by NP_347154.1 or NP_348476.1.
- Phosphoenolpyruvate [cytosol] + D-Mannitol [extracellular space] => D-Mannitol 1-phosphate [cytosol] + Pyruvate [cytosol]. Mannitol transport via PEP:Pyr PTS, encoded by NP_346798.1 and NP_348445.1 and NP_349687.1.
- H+ [extracellular space] + Mn2+ [extracellular space] => H+ [cytosol] + Mn2+ [cytosol]. Manganese transport in via proton symport, encoded by NP_149227.1 or NP_347265.1 or NP_349921.1.
- H+ [extracellular space] + Nitrite [extracellular space] <=> H+ [cytosol] + Nitrite [cytosol]. Nitrite transport in via proton symport, reversible, encoded by NP_348139.1.
- H+ [periplasm] + Octadecanoate (n-C18:0) [periplasm] => H+ [cytosol] + Octadecanoate (n-C18:0) [cytosol]. Octadecanoate transport via proton symport, no gene assigned.
- ATP [cytosol] + H2O [cytosol] + Phosphate [extracellular space] => ADP [cytosol] + H+ [cytosol] + 2 Phosphate [cytosol]. Phosphate transport via ABC system (EC 3.6.3.27), encoded by NP_348334.1.
- ATP [cytosol] + H2O [cytosol] + L-Proline [extracellular space] => ADP [cytosol] + H+ [cytosol] + Phosphate [cytosol] + L-Proline [cytosol]. L-proline transport via ABC system, encoded by (NP_347167.1 and NP_348102.1) or (NP_348103.1 and NP_349452.1).
- H+ [extracellular space] + Raffinose [extracellular space] => H+ [cytosol] + Raffinose [cytosol]. Raffinose transport in via proton symport, no gene assigned.
- ATP [cytosol] + H2O [cytosol] + D-Ribose [cytosol] => ADP [cytosol] + H+ [cytosol] + Phosphate [cytosol] + D-Ribose [extracellular space]. D ribose transport out via ABC system, no gene assigned.
- H+ [extracellular space] + Riboflavin [extracellular space] => H+ [cytosol] + Riboflavin [cytosol]. Riboflavin transport in via proton symport, encoded by NP_349445.1.
- Phosphoenolpyruvate [cytosol] + Salicin [extracellular space] => Pyruvate [cytosol] + Salicin 6-phosphate [cytosol]. Salicin transport via PEP:Pyr PTS, encoded by NP_349596.1.
- H+ [extracellular space] + L-Serine [extracellular space] <=> H+ [cytosol] + L-Serine [cytosol]. L serine reversible transport via proton symport, encoded by NP_347363.1 or NP_348100.1.
- H+ [extracellular space] + Sulfate [extracellular space] => H+ [cytosol] + Sulfate [cytosol]. Sulfate transport in via proton symport, encoded by NP_347647.1.
- ATP [cytosol] + H2O [cytosol] + Spermidine [extracellular space] => ADP [cytosol] + H+ [cytosol] + Phosphate [cytosol] + Spermidine [cytosol]. Spermidine transport via ABC system (EC 3.6.3.31), encoded by NP_347473.1 and NP_347474.1 and NP_347475.1 and NP_347476.1.
- Sulfur [extracellular space] <=> Sulfur [cytosol]. Sulfur diffusion, spontaneous (no gene).
- Phosphoenolpyruvate [cytosol] + Sucrose [extracellular space] => Pyruvate [cytosol] + Sucrose 6-phosphate [cytosol]. Sucrose transport via PEP:Pyr PTS, encoded by NP_347063.1 and NP_348445.1 and NP_349687.1.
- H+ [extracellular space] + L-Tryptophan [extracellular space] <=> H+ [cytosol] + L-Tryptophan [cytosol]. L tryptophan reversible transport via proton symport, encoded by NP_350200.1.
- H+ [extracellular space] + Uracil [extracellular space] => H+ [cytosol] + Uracil [cytosol]. Uracil transport in via proton symport, encoded by NP_348730.1.
- H+ [extracellular space] + L-Valine [extracellular space] <=> H+ [cytosol] + L-Valine [cytosol]. L valine reversible transport via proton symport, encoded by NP_348237.1.
- H+ [extracellular space] + Xanthine [extracellular space] => H+ [cytosol] + Xanthine [cytosol]. Xanthine transport in via proton symport, encoded by NP_347508.1.
- H+ [extracellular space] + D-Xylose [extracellular space] => H+ [cytosol] + D-Xylose [cytosol]. D-xylose transport in via proton symport, encoded by NP_347967.1 or NP_347973.1.
- ATP [cytosol] + H2O [cytosol] + Co2+ [extracellular space] => ADP [cytosol] + Co2+ [cytosol] + H+ [cytosol] + Phosphate [cytosol]. Cobalt transport via ABC system, encoded by NP_349700.1 and NP_349701.1 and NP_349702.1.
- Co2+ [cytosol] <=> Co2+ [extracellular space]. Cobalt (Co+2) transport via diffusion (extracellular to cytoplasm), encoded by NP_348476.1.
- Zinc [cytosol] + H+ [extracellular space] + Potassium [extracellular space] => H+ [cytosol] + Potassium [cytosol] + Zinc [extracellular space]. Zinc transport out via antiport, encoded by NP_349151.1.
- ATP [cytosol] + H2O [cytosol] + Zinc [extracellular space] => ADP [cytosol] + H+ [cytosol] + Phosphate [cytosol] + Zinc [cytosol]. Zinc transport via ABC system (EC 3.6.3.5), encoded by (NP_348220.1 and NP_349480.1 and NP_349481.1) or (NP_349196.1 and NP_349480.1 and NP_349481.1) or (NP_349440.1 and NP_349480.1 and NP_349481.1).

Subsystem: Transport